Biosynthesis of secondary metabolites - Erythranthe guttata (spotted monkey flower) (part 4 of 5)
KEGG pathway egt01110
Organism: Erythranthe guttata (spotted monkey flower) (Eukaryotes > Plants > Eudicots > Lopseed family)
The steps and any description are KEGG's general ones. This genome's genes are matched to them by orthology.

[Further reactions]
- N6-(Delta2-Isopentenyl)-adenine <=> Adenine. N6-(Delta2-Isopentenyl)-adenine + H2O + Acceptor <=> Adenine + 3-Methyl-2-butenal + Reduced acceptor (R05708, EC 1.5.99.12). Catalysed by cytokinin dehydrogenase: CKX1 (105949413), 105958400, CKX5 (105962980), 105966324, 105969568, 105976686, CKX7 (105977200).
- Dimethylallyl diphosphate <=> Isopentenyladenosine-5'-triphosphate. Dimethylallyl diphosphate + ATP <=> Isopentenyladenosine-5'-triphosphate + Diphosphate (R08051, EC 2.5.1.112). Catalysed by adenylate dimethylallyltransferase (cytokinin synthase): 105949473, IPT3, 105954203, 105962215, 105966018.
- Isopentenyladenosine-5'-triphosphate <=> trans-Zeatin riboside triphosphate. Isopentenyladenosine-5'-triphosphate + [Reduced NADPH---hemoprotein reductase] + Oxygen <=> trans-Zeatin riboside triphosphate + [Oxidized NADPH---hemoprotein reductase] + H2O (R08053). Catalysed by cytokinin trans-hydroxylase: 105974271.
- Dimethylallyl diphosphate <=> 1-Hydroxy-2-methyl-2-butenyl 4-diphosphate. Dimethylallyl diphosphate + 2 Oxidized ferredoxin + H2O <=> 1-Hydroxy-2-methyl-2-butenyl 4-diphosphate + 2 Reduced ferredoxin + 2 H+ (R08210, EC 1.17.7.4). Catalysed by 4-hydroxy-3-methylbut-2-en-1-yl diphosphate reductase: HDR, 105957614.
- Menaquinone <=> Menaquinol. Menaquinone + H+ + NADH <=> Menaquinol + NAD+ (R02964, EC 1.6.5.2). Catalysed by NAD(P)H dehydrogenase (quinone): FQR1 (105948877), 105952017, 105959832, 105966874, 105967839, 105968486.
- Phylloquinol <=> Phylloquinone. Phylloquinone + NADH + H+ <=> Phylloquinol + NAD+ (R03816, EC 1.6.5.2). Catalysed by NAD(P)H dehydrogenase (quinone): FQR1, 105952017, 105959832, 105966874, 105967839, 105968486.
- L-Glutamate <=> 2-Oxoglutarate. 2 L-Glutamate + NAD+ <=> L-Glutamine + 2-Oxoglutarate + NADH + H+ (R00093, EC 1.4.1.14). Catalysed by glutamate synthase (NADH): GLT1 (105971643).
- 2-Oxoglutarate <=> Succinyl-CoA. 2-Oxoglutarate + CoA + NAD+ <=> Succinyl-CoA + CO2 + NADH + H+ (R08549, EC 1.2.1.105). Catalysed by 2-oxoglutarate dehydrogenase E1 component: 105951772, 105957067; dihydrolipoyl dehydrogenase: 105949063, 105954684, 105960526, 105962785, 105962813; 2-oxoglutarate dehydrogenase E2 component (dihydrolipoamide succinyltransferase): 105949201, 105949981.
- L-Glutamate <=> L-Glutamyl 5-phosphate. ATP + L-Glutamate <=> ADP + L-Glutamyl 5-phosphate (R00239, EC 2.7.2.11). Catalysed by delta-1-pyrroline-5-carboxylate synthetase: 105960416, 105970178, P5CS1 (105977744).
- L-Glutamate <=> N-Acetyl-L-glutamate. Acetyl-CoA + L-Glutamate <=> CoA + N-Acetyl-L-glutamate (R00259, EC 2.3.1.1). Catalysed by glutamate N-acetyltransferase / amino-acid N-acetyltransferase: 105952931; amino-acid N-acetyltransferase: NAGS1 (105953507), 105973562.
- N-Acetyl-L-glutamate <=> N-Acetyl-L-glutamate 5-phosphate. ATP + N-Acetyl-L-glutamate <=> ADP + N-Acetyl-L-glutamate 5-phosphate (R02649, EC 2.7.2.8). Catalysed by acetylglutamate kinase: 105958285, 105960750.
- Uroporphyrinogen I <=> Coproporphyrinogen I. Uroporphyrinogen I <=> Coproporphyrinogen I + 4 CO2 (R04972, EC 4.1.1.37). Catalysed by uroporphyrinogen decarboxylase: HEME2, HEME1.
- Coproporphyrinogen III <=> Coproporphyrin III. Coproporphyrinogen III + 3 Oxygen <=> Coproporphyrin III + 3 Hydrogen peroxide (R04178, EC 1.3.3.15). Catalysed by protoporphyrinogen/coproporphyrinogen III oxidase: PPOX, HEMG2.
- Protoporphyrin <=> Magnesium protoporphyrin. ATP + Protoporphyrin + Magnesium cation + H2O <=> ADP + Orthophosphate + Magnesium protoporphyrin + 2 H+ (R03877, EC 6.6.1.1). Catalysed by magnesium chelatase subunit H: GUN5 (105949320); magnesium chelatase subunit D: ALB1 (105958966); magnesium chelatase subunit I: 105968445.
- Magnesium protoporphyrin <=> Magnesium protoporphyrin monomethyl ester. S-Adenosyl-L-methionine + Magnesium protoporphyrin <=> S-Adenosyl-L-homocysteine + Magnesium protoporphyrin monomethyl ester (R04237, EC 2.1.1.11). Catalysed by magnesium-protoporphyrin O-methyltransferase: CHLM (105972355).
- Magnesium protoporphyrin monomethyl ester <=> 13(1)-Hydroxy-magnesium-protoporphyrin IX 13-monomethyl ester. Magnesium protoporphyrin monomethyl ester + NADPH + H+ + Oxygen <=> 13(1)-Hydroxy-magnesium-protoporphyrin IX 13-monomethyl ester + NADP+ + H2O (R06265, EC 1.14.13.81). Catalysed by magnesium-protoporphyrin IX monomethyl ester (oxidative) cyclase: CRD1 (105976616).
- 13(1)-Hydroxy-magnesium-protoporphyrin IX 13-monomethyl ester <=> 13(1)-Oxo-magnesium-protoporphyrin IX 13-monomethyl ester. 13(1)-Hydroxy-magnesium-protoporphyrin IX 13-monomethyl ester + NADPH + H+ + Oxygen <=> 13(1)-Oxo-magnesium-protoporphyrin IX 13-monomethyl ester + NADP+ + 2 H2O (R06266, EC 1.14.13.81). Catalysed by magnesium-protoporphyrin IX monomethyl ester (oxidative) cyclase: CRD1.
- 13(1)-Oxo-magnesium-protoporphyrin IX 13-monomethyl ester <=> Divinylprotochlorophyllide. 13(1)-Oxo-magnesium-protoporphyrin IX 13-monomethyl ester + NADPH + H+ + Oxygen <=> Divinylprotochlorophyllide + NADP+ + 2 H2O (R06267, EC 1.14.13.81). Catalysed by magnesium-protoporphyrin IX monomethyl ester (oxidative) cyclase: CRD1.
- Heme <=> Heme O. Heme + H2O + trans,trans-Farnesyl diphosphate <=> Heme O + Diphosphate (R07411, EC 2.5.1.141). Catalysed by heme o synthase: COX10 (105954740).
- Heme O <=> Heme A. Heme O + H2O + 2 Acceptor <=> Heme A + 2 Reduced acceptor (R07412, EC 1.17.99.9). Catalysed by heme a synthase: COX15 (105977393).
- Heme <=> Biliverdin. Heme + 6 Reduced ferredoxin + 3 Oxygen + 6 H+ <=> Biliverdin + Fe2+ + CO + 6 Oxidized ferredoxin + 3 H2O (R11579, EC 1.14.15.20). Catalysed by heme oxygenase (biliverdin-producing, ferredoxin): 105974084.
- 3-Phospho-D-glycerate <=> 3-Phospho-D-glyceroyl phosphate. ATP + 3-Phospho-D-glycerate <=> ADP + 3-Phospho-D-glyceroyl phosphate (R01512, EC 2.7.2.3). Catalysed by phosphoglycerate kinase: 105961265, 105962145, 105962146.
- 3-Phospho-D-glycerate <=> 3-Phosphonooxypyruvate. 3-Phospho-D-glycerate + NAD+ <=> 3-Phosphonooxypyruvate + NADH + H+ (R01513, EC 1.1.1.95). Catalysed by D-3-phosphoglycerate dehydrogenase / 2-oxoglutarate reductase: 105954617, 105957531, 105975809.
- L-Serine <=> Pyruvate. L-Serine <=> Pyruvate + Ammonia (R00220, EC 4.3.1.19). Catalysed by threonine dehydratase: 105952839, OMR1 (105956728).
- L-Serine <=> O-Phospho-L-serine. O-Phospho-L-serine + H2O <=> L-Serine + Orthophosphate (R00582, EC 3.1.3.3). Catalysed by phosphoserine phosphatase: PSP (105973540).
- O-Phospho-L-serine <=> 3-Phosphonooxypyruvate. O-Phospho-L-serine + 2-Oxoglutarate <=> 3-Phosphonooxypyruvate + L-Glutamate (R04173, EC 2.6.1.52). Catalysed by phosphoserine aminotransferase: 105965092.
- L-Cystathionine <=> L-Homocysteine. L-Cystathionine + H2O <=> L-Homocysteine + Ammonia + Pyruvate (R01286, EC 4.4.1.13). Catalysed by cysteine-S-conjugate beta-lyase: 105976675.
- 2-(2'-Methylthio)ethylmalic acid <=> 3-(2'-Methylthio)ethylmalic acid (R08620, EC 4.2.1.170). Catalysed by 3-isopropylmalate/(R)-2-methylmalate dehydratase large subunit: IIL1.
- 2-Oxo-5-methylthiopentanoic acid <=> Homomethionine. 2-Oxo-5-methylthiopentanoic acid + L-Amino acid <=> Homomethionine + 2-Oxo acid (R08622, EC 2.6.1.-). Catalysed by branched-chain amino acid aminotransferase: 105961569, 105972740, 105973706.
- 4-Methylthiobutylthiohydroximate <=> 3-Methylthiopropyl-desulfoglucosinolate. 4-Methylthiobutylthiohydroximate + UDP-glucose <=> 3-Methylthiopropyl-desulfoglucosinolate + UDP (R08668, EC 2.4.1.195). Catalysed by N-hydroxythioamide S-beta-glucosyltransferase: UGT74B1.
- L-Homocysteine <=> L-Methionine. 5-Methyltetrahydropteroyltri-L-glutamate + L-Homocysteine <=> Tetrahydropteroyltri-L-glutamate + L-Methionine (R04405, EC 2.1.1.14). Catalysed by 5-methyltetrahydropteroyltriglutamate--homocysteine methyltransferase: 105949952, 105956841, MS3 (105959010).
- L-Homocysteine <=> L-Methionine. S-Methyl-L-methionine + L-Homocysteine <=> 2 L-Methionine (R11063, EC 2.1.1.10). Catalysed by homocysteine S-methyltransferase: 105952130, HMT2 (105953041), HMT3 (105953303), 105961191, HMT-1 (105966174).
- 2-Phospho-D-glycerate <=> Phosphoenolpyruvate. 2-Phospho-D-glycerate <=> Phosphoenolpyruvate + H2O (R00658, EC 4.2.1.11). Catalysed by enolase 1/2/3: ENOC (105949165), LOS2 (105960468), ENO1 (105962726).
- 2-Phospho-D-glycerate <=> 3-Phospho-D-glycerate (R01518, EC 5.4.2.11, 5.4.2.12). Catalysed by 2,3-bisphosphoglycerate-dependent phosphoglycerate mutase: 105965334, 105973133; 2,3-bisphosphoglycerate-independent phosphoglycerate mutase: 105951280; 2,3-bisphosphoglycerate-dependent phosphoglycerate mutase: 105972724.
- Ammonia <=> L-Glutamine. L-Glutamine + H2O <=> L-Glutamate + Ammonia (R00256, EC 6.3.5.5). Catalysed by carbamoyl-phosphate synthase large subunit: CARB; carbamoyl-phosphate synthase small subunit: CARA.
- L-Proline <=> (S)-1-Pyrroline-5-carboxylate. L-Proline + NAD+ <=> (S)-1-Pyrroline-5-carboxylate + NADH + H+ (R01248, EC 1.5.1.2). Catalysed by pyrroline-5-carboxylate reductase: P5CR (105976760).
- L-Proline <=> (S)-1-Pyrroline-5-carboxylate. L-Proline + NADP+ <=> (S)-1-Pyrroline-5-carboxylate + NADPH + H+ (R01251, EC 1.5.1.2). Catalysed by pyrroline-5-carboxylate reductase: P5CR.
- L-Proline <=> (S)-1-Pyrroline-5-carboxylate. L-Proline + Quinone <=> (S)-1-Pyrroline-5-carboxylate + Hydroquinone (R01253, EC 1.5.5.2). Catalysed by proline dehydrogenase: 105955762, 105971904.
- ATP + Glycerol <=> ADP + sn-Glycerol 3-phosphate (R00847, EC 2.7.1.30). Catalysed by glycerol kinase: NHO1 (105975916).
- Links sn-Glycerol 3-phosphate and Glycerol. sn-Glycerol 3-phosphate + H2O <=> Glycerol + Orthophosphate (R00841, EC 3.1.3.21). Catalysed by (DL)-glycerol-3-phosphatase: 105952295, GS1 (105952296).
- ADP <=> ATP. ATP + H2O <=> ADP + Orthophosphate (R00086, EC 3.6.1.15, 3.6.1.5). Catalysed by apyrase: 105967630; nucleoside-triphosphatase: 105949257; apyrase: 105954018, 105958239.
- Links 1-Acylglycerol and Glycerol. 1-Acylglycerol + H2O <=> Glycerol + Fatty acid (R01351, EC 3.1.1.23). Catalysed by acylglycerol lipase: 105948707, 105969149, 105972446, 105975988.
- Links D-Glyceraldehyde and D-Glycerate. D-Glyceraldehyde + NAD+ + H2O <=> D-Glycerate + NADH + H+ (R01752, EC 1.2.1.3). Catalysed by aldehyde dehydrogenase (NAD+): 105952211, 105964154, 105964845, ALDH3F1, ALDH3H1, 105974327, 105974754; aldehyde dehydrogenase family 7 member A1: 105955918, 105975985.
- Links Triacylglycerol and 1,2-Diacyl-sn-glycerol. Triacylglycerol + H2O <=> 1,2-Diacyl-sn-glycerol + Fatty acid (R02250, EC 3.1.1.3). Catalysed by TAG lipase / steryl ester hydrolase / phospholipase A2 / LPA acyltransferase: 105949337, 105976707.
- 1,2-Diacyl-sn-glycerol <=> Phosphatidate. Phosphatidate + H2O <=> 1,2-Diacyl-sn-glycerol + Orthophosphate (R02239, EC 3.1.3.4). Catalysed by phosphatidate phosphatase LPIN: PAH1 (105956644), 105971408; diacylglycerol diphosphate phosphatase / phosphatidate phosphatase: 105953461, 105954193, 105954194, PAP1 (105966207), 105976258, 105976484.
- Phosphatidylserine <=> Phosphatidylethanolamine. Phosphatidylserine <=> Phosphatidylethanolamine + CO2 (R02055, EC 4.1.1.65). Catalysed by phosphatidylserine decarboxylase: PSD1 (105948675), 105949651.
- Phosphatidylethanolamine <=> Phosphatidate. Phosphatidylethanolamine + H2O <=> Ethanolamine + Phosphatidate (R02051, EC 3.1.4.4). Catalysed by phospholipase D1/2: 105950757, PLDP2 (105952552), 105956885, 105958574, 105958588, 105959600, PLDP1 (105960940), 105963568, 105963741, 105965090, 105970517, 105971176, 105972395, 105974080, 105975756, PLDEPSILON (105975770); phospholipase D3/4: 105975373.
- Phosphatidate <=> CDP-diacylglycerol. CTP + Phosphatidate <=> Diphosphate + CDP-diacylglycerol (R01799, EC 2.7.7.41). Catalysed by phosphatidate cytidylyltransferase: 105959883, 105962894, 105963018, 105963679, 105968854.
- Phosphatidylcholine <=> Phosphatidate. Phosphatidylcholine + H2O <=> Phosphatidate + Choline (R01310, EC 3.1.4.4). Catalysed by phospholipase D1/2: 105950757, PLDP2, 105956885, 105958574, 105958588, 105959600, PLDP1, 105963568, 105963741, 105965090, 105970517, 105971176, 105972395, 105974080, 105975756, PLDEPSILON; phospholipase D3/4: 105975373.
- Phosphatidate <=> 1-Acyl-sn-glycerol 3-phosphate. Phosphatidate + CoA <=> 1-Acyl-sn-glycerol 3-phosphate + Acyl-CoA (R02241, EC 2.3.1.51). Catalysed by 1-acyl-sn-glycerol-3-phosphate acyltransferase: 105961426; lysocardiolipin and lysophospholipid acyltransferase: LPAT5 (105957621), 105963208, 105965638; lysophospholipid acyltransferase: 105956185, 105966366; lysophosphatidic acid acyltransferase / lysophosphatidylinositol acyltransferase: 105950481, LPAT2 (105955192), 105976556; TAG lipase / steryl ester hydrolase / phospholipase A2 / LPA acyltransferase: 105949337, 105976707.
- Phosphatidylcholine <=> 1,2-Diacyl-sn-glycerol. Phosphatidylcholine + H2O <=> 1,2-Diacyl-sn-glycerol + Choline phosphate (R01312, EC 3.1.4.3). Catalysed by phospholipase C: 105951669, 105954773, 105954774, 105956198, NPC1 (105960166), 105974132, 105975401.
- 1,2-Diacyl-sn-glycerol <=> Phosphatidate. ATP + 1,2-Diacyl-sn-glycerol <=> ADP + Phosphatidate (R02240, EC 2.7.1.107). Catalysed by diacylglycerol kinase (ATP): DGK1 (105949252), 105952323, DGK2 (105959870), 105961983, 105970633, 105972083, 105973499.
- Links 1,2-Diacyl-sn-glycerol and Triacylglycerol. Phospholipid + 1,2-Diacyl-sn-glycerol <=> Lysophospholipid + Triacylglycerol (R05333, EC 2.3.1.158). Catalysed by phospholipid:diacylglycerol acyltransferase: 105951305, 105958532, 105971047, 105975942.
- Links Triacylglycerol and 1,2-Diacyl-sn-glycerol. Triacylglycerol + CoA <=> 1,2-Diacyl-sn-glycerol + Acyl-CoA (R02251, EC 2.3.1.20). Catalysed by diacylglycerol O-acyltransferase 1: TAG1 (105968927); diacylglycerol O-acyltransferase 2, plant: DGAT2 (105956278); diacylglycerol O-acyltransferase 3, plant: DGAT3 (105951443); diacylglycerol/phytol O-acyltransferase: PES1 (105956177), 105964089.
- Links 1,2-Diacyl-sn-glycerol and Sulfoquinovosyldiacylglycerol. UDP-6-sulfoquinovose + 1,2-Diacyl-sn-glycerol <=> Sulfoquinovosyldiacylglycerol + UDP (R06867). Catalysed by sulfoquinovosyltransferase: 105953044, SQD2 (105970086).
- Phosphatidylcholine <=> (9Z,12Z,15Z)-Octadecatrienoic acid. Phosphatidylcholine + H2O <=> 1-Acyl-sn-glycero-3-phosphocholine + (9Z,12Z,15Z)-Octadecatrienoic acid (R07859, EC 3.1.1.4). Catalysed by secretory phospholipase A2: PLA2-ALPHA (105975130); TAG lipase / steryl ester hydrolase / phospholipase A2 / LPA acyltransferase: 105949337, 105976707.
- Phosphatidylcholine <=> (9Z,12Z,15Z)-Octadecatrienoic acid. Phosphatidylcholine + H2O <=> 2-Acyl-sn-glycero-3-phosphocholine + (9Z,12Z,15Z)-Octadecatrienoic acid (R07860, EC 3.1.1.32). Catalysed by phospholipase A1: DAD1 (105954768), 105963959; phospholipase A1: 105950914, 105954148, 105955350, 105955459, 105964232.
- Phosphatidylethanolamine <=> 1,2-Diacyl-sn-glycerol. Phosphatidylethanolamine + H2O <=> 1,2-Diacyl-sn-glycerol + Ethanolamine phosphate (R02052, EC 3.1.4.3, 3.1.4.62). Catalysed by phospholipase C: 105951669, 105954773, 105954774, 105956198, NPC1, 105974132, 105975401; ceramide phosphoethanolamine synthase / phosphatidylethanolamine phospholipase C: 105953007, 105970209.
- Phosphatidyl-N-methylethanolamine <=> Phosphatidyl-N-dimethylethanolamine. S-Adenosyl-L-methionine + Phosphatidyl-N-methylethanolamine <=> S-Adenosyl-L-homocysteine + Phosphatidyl-N-dimethylethanolamine (R03424, EC 2.1.1.71). Catalysed by phosphatidyl-N-methylethanolamine N-methyltransferase: PLMT (105972257).
- Phosphatidyl-N-dimethylethanolamine <=> Phosphatidylcholine. S-Adenosyl-L-methionine + Phosphatidyl-N-dimethylethanolamine <=> S-Adenosyl-L-homocysteine + Phosphatidylcholine (R01320, EC 2.1.1.71). Catalysed by phosphatidyl-N-methylethanolamine N-methyltransferase: PLMT.
- Phosphatidylethanolamine <=> 1,2-Diacyl-sn-glycerol. CDP-ethanolamine + 1,2-Diacyl-sn-glycerol <=> CMP + Phosphatidylethanolamine (R02057, EC 2.7.8.1). Catalysed by ethanolaminephosphotransferase: AAPT2 (105967640), 105974613.
- Phosphatidylserine <=> Phosphatidylethanolamine. Phosphatidylethanolamine + L-Serine <=> Phosphatidylserine + Ethanolamine (R07376, EC 2.7.8.29). Catalysed by phosphatidylserine synthase 2: 105966180.
- ADP <=> ATP. ATP + NDP <=> ADP + Nucleoside triphosphate (R00331, EC 2.7.4.6). Catalysed by nucleoside-diphosphate kinase: 105952458, 105954827, 105973626, 105973693, NDPK2 (105974058).
- L-Ornithine <=> L-Glutamate 5-semialdehyde. L-Ornithine + 2-Oxoglutarate <=> L-Glutamate 5-semialdehyde + L-Glutamate (R00667, EC 2.6.1.13). Catalysed by ornithine--oxo-acid transaminase: DELTA-OAT (105962480).
- L-Glutamate 5-semialdehyde <=> L-Glutamyl 5-phosphate. L-Glutamate 5-semialdehyde + Orthophosphate + NADP+ <=> L-Glutamyl 5-phosphate + NADPH + H+ (R03313, EC 1.2.1.41). Catalysed by delta-1-pyrroline-5-carboxylate synthetase: 105960416, 105970178, P5CS1.
- N-Acetyl-L-glutamate 5-semialdehyde <=> N-Acetyl-L-glutamate 5-phosphate. N-Acetyl-L-glutamate 5-semialdehyde + Orthophosphate + NADP+ <=> N-Acetyl-L-glutamate 5-phosphate + NADPH + H+ (R03443, EC 1.2.1.38). Catalysed by N-acetyl-gamma-glutamyl-phosphate reductase: 105957586.
- N-Methylputrescine <=> 1-Methylpyrrolinium. N-Methylputrescine + Oxygen + H+ <=> 1-Methylpyrrolinium + Hydrogen peroxide + Ammonia (R04027, EC 1.4.3.21). Catalysed by primary-amine oxidase: AO1, 105953343, 105953368, 105965680, 105975026.
- S-Adenosylmethioninamine + Putrescine <=> Spermidine. S-Adenosylmethioninamine + Putrescine <=> 5'-Methylthioadenosine + Spermidine (R01920, EC 2.5.1.16). Catalysed by spermidine synthase: SPDS1 (105964849), SPDS3 (105971653), 105974680.
- sn-Glycerol 3-phosphate <=> Glycerone phosphate. sn-Glycerol 3-phosphate + NAD+ <=> Glycerone phosphate + NADH + H+ (R00842, EC 1.1.1.8). Catalysed by glycerol-3-phosphate dehydrogenase (NAD+): GPDHC1 (105949406), GPDHP (105961020), 105969553, GLY1 (105977382).
- sn-Glycerol 3-phosphate <=> Glycerone phosphate. sn-Glycerol 3-phosphate + FAD <=> Glycerone phosphate + FADH2 (R00848, EC 1.1.5.3). Catalysed by glycerol-3-phosphate dehydrogenase: SDP6 (105955564).
- sn-Glycerol 3-phosphate <=> 1-Acyl-sn-glycerol 3-phosphate. sn-Glycerol 3-phosphate + Acyl-CoA <=> 1-Acyl-sn-glycerol 3-phosphate + CoA (R00851, EC 2.3.1.15). Catalysed by glycerol-3-phosphate O-acyltransferase 3/4: GPAT9 (105954659); glycerol-3-phosphate acyltransferase: GPAT6 (105953066), 105960558, 105963822, 105966712, 105966713, GPAT5 (105977472).
- sn-Glycerol 3-phosphate <=> 2-Acyl-sn-glycerol 3-phosphate. sn-Glycerol 3-phosphate + Acyl-CoA <=> 2-Acyl-sn-glycerol 3-phosphate + CoA (R06872, EC 2.3.1.198). Catalysed by glycerol-3-phosphate acyltransferase: GPAT6, 105960558, 105963822, 105966712, 105966713, GPAT5.
- D-Ribulose 5-phosphate <=> D-Xylulose 5-phosphate (R01529, EC 5.1.3.1). Catalysed by ribulose-phosphate 3-epimerase: RPE (105959751), 105961047.
- 4-Hydroxy-3-polyprenylbenzoate <=> 3,4-Dihydroxy-5-polyprenylbenzoate. 4-Hydroxy-3-polyprenylbenzoate + 2 Reduced [2Fe-2S] ferredoxin + Oxygen + 2 H+ <=> 3,4-Dihydroxy-5-polyprenylbenzoate + 2 Oxidized [2Fe-2S] ferredoxin + H2O (R08770, EC 1.14.15.45). Catalysed by 4-hydroxy-3-polyprenylbenzoate 5-hydroxylase / 2-methoxy-6-polyprenylphenol 4-hydroxylase: 105964203.
- 3,4-Dihydroxy-5-polyprenylbenzoate <=> 3-Methoxy-4-hydroxy-5-polyprenylbenzoate. 3,4-Dihydroxy-5-polyprenylbenzoate + S-Adenosyl-L-methionine <=> 3-Methoxy-4-hydroxy-5-polyprenylbenzoate + S-Adenosyl-L-homocysteine (R08771, EC 2.1.1.114). Catalysed by polyprenyldihydroxybenzoate methyltransferase / 3-demethylubiquinol 3-O-methyltransferase: COQ3 (105964336).
- 3-Methoxy-4-hydroxy-5-polyprenylbenzoate <=> 2-Polyprenyl-6-methoxyphenol. 3-Methoxy-4-hydroxy-5-polyprenylbenzoate <=> 2-Polyprenyl-6-methoxyphenol + CO2 (R08772, EC 4.1.1.130). Catalysed by 4-hydroxy-3-methoxy-5-polyprenylbenzoate decarboxylase: 105967580.
- 2-Polyprenyl-6-methoxyphenol <=> 2-Polyprenyl-6-methoxy-1,4-benzoquinone. 2-Polyprenyl-6-methoxyphenol + Oxygen <=> 2-Polyprenyl-6-methoxy-1,4-benzoquinone + H2O (R08773, EC 1.14.13.-). Catalysed by 4-hydroxy-3-polyprenylbenzoate 5-hydroxylase / 2-methoxy-6-polyprenylphenol 4-hydroxylase: 105964203.
- 2-Polyprenyl-6-methoxy-1,4-benzoquinone <=> 2-Polyprenyl-3-methyl-6-methoxy-1,4-benzoquinone. 2-Polyprenyl-6-methoxy-1,4-benzoquinone + S-Adenosyl-L-methionine <=> 2-Polyprenyl-3-methyl-6-methoxy-1,4-benzoquinone + S-Adenosyl-L-homocysteine (R08774). Catalysed by 2-methoxy-6-polyprenyl-1,4-benzoquinol methylase: 105956869.
- 2-Polyprenyl-3-methyl-5-hydroxy-6-methoxy-1,4-benzoquinone <=> Ubiquinone. 2-Polyprenyl-3-methyl-5-hydroxy-6-methoxy-1,4-benzoquinone + S-Adenosyl-L-methionine <=> Ubiquinone + S-Adenosyl-L-homocysteine (R08781, EC 2.1.1.64). Catalysed by polyprenyldihydroxybenzoate methyltransferase / 3-demethylubiquinol 3-O-methyltransferase: COQ3.
- Indolylmethylthiohydroximate <=> Indolylmethyl-desulfoglucosinolate. Indolylmethylthiohydroximate + UDP-glucose <=> Indolylmethyl-desulfoglucosinolate + UDP (R08164, EC 2.4.1.195). Catalysed by N-hydroxythioamide S-beta-glucosyltransferase: UGT74B1.
- D-Fructose 6-phosphate <=> D-Fructose 1,6-bisphosphate. ATP + D-Fructose 6-phosphate <=> ADP + D-Fructose 1,6-bisphosphate (R00756, EC 2.7.1.11). Catalysed by 6-phosphofructokinase 1: 105955893, 105965150, 105965528, 105967165, PFK2 (105968548), 105977179, PFK4 (105977826).
- D-Fructose 1,6-bisphosphate <=> Glycerone phosphate + D-Glyceraldehyde 3-phosphate (R01068, EC 4.1.2.13). Catalysed by fructose-bisphosphate aldolase, class I: 105954227, FBA6 (105956749), 105957699, 105965243, 105966153, 105968698.
- D-Glyceraldehyde 3-phosphate <=> Glycerone phosphate (R01015, EC 5.3.1.1). Catalysed by triosephosphate isomerase (TIM): 105956620, TIM (105957711), TPI (105977539).
- D-Glyceraldehyde 3-phosphate <=> 3-Phospho-D-glyceroyl phosphate. D-Glyceraldehyde 3-phosphate + Orthophosphate + NAD+ <=> 3-Phospho-D-glyceroyl phosphate + NADH + H+ (R01061, EC 1.2.1.12). Catalysed by glyceraldehyde 3-phosphate dehydrogenase (phosphorylating): 105961033, 105962150, 105968776, 105970565, 105970947, 105974060, 105974678.
- D-Glyceraldehyde 3-phosphate + D-Fructose 6-phosphate <=> D-Erythrose 4-phosphate + D-Xylulose 5-phosphate. D-Fructose 6-phosphate + D-Glyceraldehyde 3-phosphate <=> D-Erythrose 4-phosphate + D-Xylulose 5-phosphate (R01067, EC 2.2.1.1). Catalysed by transketolase: 105955554, 105963700.
- D-Glyceraldehyde 3-phosphate + Sedoheptulose 7-phosphate <=> D-Xylulose 5-phosphate + D-Ribose 5-phosphate. Sedoheptulose 7-phosphate + D-Glyceraldehyde 3-phosphate <=> D-Ribose 5-phosphate + D-Xylulose 5-phosphate (R01641, EC 2.2.1.1). Catalysed by transketolase: 105955554, 105963700.
- D-Ribose 5-phosphate <=> 5-Phospho-alpha-D-ribose 1-diphosphate. ATP + D-Ribose 5-phosphate <=> AMP + 5-Phospho-alpha-D-ribose 1-diphosphate (R01049, EC 2.7.6.1). Catalysed by ribose-phosphate pyrophosphokinase: 105954790, 105976628.
- D-Ribose 5-phosphate <=> D-Ribulose 5-phosphate (R01056, EC 5.3.1.6). Catalysed by ribose 5-phosphate isomerase A: 105948897, EMB3119 (105959575), 105965705, 105966197.
- D-Glyceraldehyde 3-phosphate + Sedoheptulose 7-phosphate <=> D-Erythrose 4-phosphate + D-Fructose 6-phosphate. Sedoheptulose 7-phosphate + D-Glyceraldehyde 3-phosphate <=> D-Erythrose 4-phosphate + D-Fructose 6-phosphate (R08575, EC 2.2.1.2). Catalysed by transaldolase: 105965643, TRA2 (105968062).
- D-Fructose 6-phosphate <=> D-Fructose 1,6-bisphosphate. D-Fructose 1,6-bisphosphate + H2O <=> D-Fructose 6-phosphate + Orthophosphate (R00762, EC 3.1.3.11). Catalysed by fructose-1,6-bisphosphatase I: FBP (105950753), 105953014, 105953018, 105956106.
- D-Fructose 6-phosphate <=> D-Fructose 1,6-bisphosphate. Diphosphate + D-Fructose 6-phosphate <=> Orthophosphate + D-Fructose 1,6-bisphosphate (R00764, EC 2.7.1.90). Catalysed by diphosphate-dependent phosphofructokinase: 105953672, 105959440, 105962213, 105968907.
- 2-Oxoadipate <=> Glutaryl-CoA. 2-Oxoadipate + CoA + NAD+ <=> Glutaryl-CoA + CO2 + NADH + H+ (R01933, EC 1.2.1.-). Catalysed by dihydrolipoyl dehydrogenase: 105949063, 105954684, 105960526, 105962785, 105962813; 2-oxoglutarate dehydrogenase E2 component (dihydrolipoamide succinyltransferase): 105949201, 105949981.
- L-2-Aminoadipate 6-semialdehyde <=> N6-(L-1,3-Dicarboxypropyl)-L-lysine. N6-(L-1,3-Dicarboxypropyl)-L-lysine + NAD+ + H2O <=> L-Glutamate + L-2-Aminoadipate 6-semialdehyde + NADH + H+ (R02313, EC 1.5.1.9). Catalysed by alpha-aminoadipic semialdehyde synthase: 105970939.
- N6-(L-1,3-Dicarboxypropyl)-L-lysine <=> L-Lysine. N6-(L-1,3-Dicarboxypropyl)-L-lysine + NADP+ + H2O <=> L-Lysine + 2-Oxoglutarate + NADPH + H+ (R00716, EC 1.5.1.8). Catalysed by alpha-aminoadipic semialdehyde synthase: 105970939.
- L-2-Aminoadipate <=> L-2-Aminoadipate 6-semialdehyde. L-2-Aminoadipate 6-semialdehyde + NAD+ + H2O <=> L-2-Aminoadipate + NADH + H+ (R03102, EC 1.2.1.31). Catalysed by aldehyde dehydrogenase family 7 member A1: 105955918, 105975985.
- L-2-Aminoadipate <=> L-2-Aminoadipate 6-semialdehyde. L-2-Aminoadipate 6-semialdehyde + NADP+ + H2O <=> L-2-Aminoadipate + NADPH + H+ (R03103, EC 1.2.1.31). Catalysed by aldehyde dehydrogenase family 7 member A1: 105955918, 105975985.
- Indole <=> L-Tryptophan. L-Serine + Indole <=> L-Tryptophan + H2O (R00674, EC 4.2.1.20). Catalysed by tryptophan synthase alpha chain: 105952667; tryptophan synthase beta chain: 105948814, 105962016, 105968952; tryptophan synthase beta chain: TSBTYPE2.
- S-Adenosyl-L-methionine <=> S-Adenosylmethioninamine. S-Adenosyl-L-methionine + H+ <=> S-Adenosylmethioninamine + CO2 (R00178, EC 4.1.1.50). Catalysed by S-adenosylmethionine decarboxylase: 105958382, 105962530, 105971874.
- Gibberellin A9 <=> Gibberellin A51. Gibberellin A9 + 2-Oxoglutarate + Oxygen <=> Gibberellin A51 + Succinate + CO2 (R06337, EC 1.14.11.13). Catalysed by gibberellin 2beta-dioxygenase: 105951363, 105955324, 105958147, 105962250, 105962438, 105962468, 105962470, 105962824, 105966005, 105967342, 105970469.
- Gibberellin A51 <=> Gibberellin A51-catabolite (R06343, EC 1.14.11.13). Catalysed by gibberellin 2beta-dioxygenase: 105951363, 105955324, 105958147, 105962250, 105962438, 105962468, 105962470, 105962824, 105966005, 105967342, 105970469.
- L-Arginine <=> Urea + L-Ornithine. L-Arginine + H2O <=> L-Ornithine + Urea (R00551, EC 3.5.3.1). Catalysed by arginase: ARGAH1 (105963696).
- L-Arginine <=> Agmatine. L-Arginine <=> Agmatine + CO2 (R00566, EC 4.1.1.19). Catalysed by arginine decarboxylase: 105954601, 105957707.
- Agmatine <=> N-Carbamoylputrescine. Agmatine + H2O <=> N-Carbamoylputrescine + Ammonia (R01416, EC 3.5.3.12). Catalysed by agmatine deiminase: EMB1873 (105971551).
- Isocitrate <=> 2-Oxoglutarate. Isocitrate + NAD+ <=> 2-Oxoglutarate + CO2 + NADH + H+ (R00709, EC 1.1.1.41). Catalysed by isocitrate dehydrogenase (NAD+): 105954660, 105956686, 105961193, 105961211.
- Isocitrate <=> Oxalosuccinate. Isocitrate + NADP+ <=> Oxalosuccinate + NADPH + H+ (R01899, EC 1.1.1.42). Catalysed by isocitrate dehydrogenase: CICDH (105953397), 105961002, 105962164.
- Oxalosuccinate <=> 2-Oxoglutarate. Oxalosuccinate <=> 2-Oxoglutarate + CO2 (R00268, EC 1.1.1.42). Catalysed by isocitrate dehydrogenase: CICDH, 105961002, 105962164.
- (S)-Malate <=> Fumarate. (S)-Malate <=> Fumarate + H2O (R01082, EC 4.2.1.2). Catalysed by fumarate hydratase, class II: 105954747.
- D-Glucose 1-phosphate <=> ADP-glucose. ADP-glucose + H2O <=> AMP + D-Glucose 1-phosphate (R00951, EC 3.6.1.21). Catalysed by ADP-sugar diphosphatase: NUDX14 (105956224).
- D-Glucose 1-phosphate <=> alpha-D-Glucose 6-phosphate (R00959, EC 5.4.2.2). Catalysed by phosphoglucomutase: 105966110, PGM (105977631).
- alpha-D-Glucose 6-phosphate <=> beta-D-Glucose 6-phosphate (R02739, EC 5.1.3.15, 5.3.1.9). Catalysed by glucose-6-phosphate 1-epimerase: 105950427, 105954983, 105956129, 105956131, 105958017, 105958139, 105960878, 105961363, 105961376, 105961381, 105962249, 105962938, 105962939, 105962944, 105963876, 105965067, 105965509, 105965511, 105970694, 105973806, 105976587, 105976588, 105976590, 105976762; glucose-6-phosphate isomerase: PGI1 (105959334), 105965910.
- beta-D-Glucose 6-phosphate <=> D-Glucono-1,5-lactone 6-phosphate. beta-D-Glucose 6-phosphate + NADP+ <=> D-Glucono-1,5-lactone 6-phosphate + NADPH + H+ (R02736, EC 1.1.1.363, 1.1.1.49). Catalysed by glucose-6-phosphate 1-dehydrogenase: 105951910, 105958000, 105969805.
- D-Glucono-1,5-lactone 6-phosphate <=> 6-Phospho-D-gluconate. D-Glucono-1,5-lactone 6-phosphate + H2O <=> 6-Phospho-D-gluconate (R02035, EC 3.1.1.31). Catalysed by 6-phosphogluconolactonase: PGL1 (105952659), 105963489, 105977527.
- 6-Phospho-D-gluconate <=> D-Ribulose 5-phosphate. 6-Phospho-D-gluconate + NADP+ <=> D-Ribulose 5-phosphate + CO2 + NADPH + H+ (R01528, EC 1.1.1.44). Catalysed by 6-phosphogluconate dehydrogenase: 105955129, 105971759.
- 6-Phospho-D-gluconate <=> D-Ribulose 5-phosphate. 6-Phospho-D-gluconate + NAD+ <=> D-Ribulose 5-phosphate + CO2 + NADH + H+ (R10221, EC 1.1.1.343). Catalysed by 6-phosphogluconate dehydrogenase: 105955129, 105971759.
- beta-D-Glucose 6-phosphate <=> D-Glucono-1,5-lactone 6-phosphate. beta-D-Glucose 6-phosphate + NAD+ <=> D-Glucono-1,5-lactone 6-phosphate + NADH + H+ (R10907, EC 1.1.1.363). Catalysed by glucose-6-phosphate 1-dehydrogenase: 105951910, 105958000, 105969805.
- alpha-D-Glucose 6-phosphate <=> beta-D-Fructose 6-phosphate (R02740, EC 5.3.1.9). Catalysed by glucose-6-phosphate isomerase: PGI1, 105965910.
- alpha-D-Glucose 6-phosphate <=> D-Fructose 6-phosphate (R13199, EC 5.3.1.9). Catalysed by glucose-6-phosphate isomerase: PGI1, 105965910.
- D-Glucose 1-phosphate <=> D-Glucose 6-phosphate (R08639, EC 5.4.2.2). Catalysed by phosphoglucomutase: 105966110, PGM.
- D-Glucose 6-phosphate <=> D-Glucose. ATP + D-Glucose <=> ADP + D-Glucose 6-phosphate (R00299, EC 2.7.1.1). Catalysed by hexokinase: 105948587, 105969292, HKL3 (105973780), 105975869, HKL1 (105977227).
- D-Gluconic acid <=> 6-Phospho-D-gluconate. ATP + D-Gluconic acid <=> ADP + 6-Phospho-D-gluconate (R01737, EC 2.7.1.12). Catalysed by gluconokinase: 105948731.
- D-Glucose 6-phosphate <=> D-Fructose 6-phosphate (R00771, EC 5.3.1.9). Catalysed by glucose-6-phosphate isomerase: PGI1, 105965910.
- D-Glucose 6-phosphate <=> 1D-myo-Inositol 3-phosphate (R07324, EC 5.5.1.4). Catalysed by myo-inositol-1-phosphate synthase: 105965190.
- 1D-myo-Inositol 3-phosphate <=> myo-Inositol. 1D-myo-Inositol 3-phosphate + H2O <=> myo-Inositol + Orthophosphate (R01187, EC 3.1.3.25). Catalysed by myo-inositol-1(or 4)-monophosphatase: IMPL1 (105950916); inositol-phosphate phosphatase / L-galactose 1-phosphate phosphatase: 105962202, 105973481; inositol-phosphate phosphatase / L-galactose 1-phosphate phosphatase / histidinol-phosphatase: IMPL2.
- 1D-myo-Inositol 3-phosphate <=> myo-Inositol. ATP + myo-Inositol <=> ADP + 1D-myo-Inositol 3-phosphate (R07279, EC 2.7.1.64). Catalysed by 1D-myo-inositol 3-kinase: MIK (105959763).
- Starch <=> D-Glucose 1-phosphate. Starch + Orthophosphate <=> Amylose + D-Glucose 1-phosphate (R02111, EC 2.4.1.1). Catalysed by glycogen phosphorylase: PHS2 (105959920), 105967434, 105968792, 105971049; 4-alpha-glucanotransferase: DPE1 (105973041), DPE2 (105976674).
- Starch <=> Maltose + Dextrin. Starch <=> Dextrin + Maltose (R02112, EC 3.2.1.1, 3.2.1.2). Catalysed by alpha-amylase: AMY2 (105949389), 105971275, AMY1 (105971406), AMY3 (105974691); beta-amylase: BAM1 (105950285), CT-BMY (105950308), BMY2 (105957907), 105960554, 105962359, 105963806, 105969372, 105971952, 105972052, BAM5 (105972053).
- Maltodextrin <=> Maltose. Maltodextrin + H2O <=> Maltose (R11262, EC 3.2.1.1, 3.2.1.2). Catalysed by alpha-amylase: AMY2, 105971275, AMY1, AMY3; beta-amylase: BAM1, CT-BMY, BMY2, 105960554, 105962359, 105963806, 105969372, 105971952, 105972052, BAM5.
- alpha,alpha-Trehalose <=> D-Glucose. alpha,alpha-Trehalose + H2O <=> 2 D-Glucose (R00010, EC 3.2.1.28). Catalysed by alpha,alpha-trehalase: TRE1 (105975728).
- Naringenin <=> Eriodictyol. Naringenin + [Reduced NADPH---hemoprotein reductase] + Oxygen <=> Eriodictyol + [Oxidized NADPH---hemoprotein reductase] + H2O (R02442, EC 1.14.14.82). Catalysed by flavonoid 3'-monooxygenase: TT7 (105958663), 105973421.
- Eriodictyol <=> Taxifolin. Eriodictyol + 2-Oxoglutarate + Oxygen <=> Taxifolin + Succinate + CO2 (R03640, EC 1.14.11.9). Catalysed by naringenin 3-dioxygenase: 105956424, 105959582.
- Taxifolin <=> Quercetin. Taxifolin + 2-Oxoglutarate + Oxygen <=> Quercetin + Succinate + CO2 + H2O (R02160, EC 1.14.20.6). Catalysed by flavonol synthase: 105974437.
- Quercetin <=> Isoquercitrin. UDP-glucose + Quercetin <=> UDP + Isoquercitrin (R02158, EC 2.4.1.91). Catalysed by flavonol 3-O-glucosyltransferase: 105961370.
- Myricetin <=> Laricitrin. Myricetin + S-Adenosyl-L-methionine <=> Laricitrin + S-Adenosyl-L-homocysteine (R06815, EC 2.1.1.267). Catalysed by flavonoid O-methyltransferase: 105950082, 105952615, 105952640, 105958570, 105958578, 105958584, 105970959.
- Laricitrin <=> Syringetin. Laricitrin + S-Adenosyl-L-methionine <=> Syringetin + S-Adenosyl-L-homocysteine (R06816, EC 2.1.1.267). Catalysed by flavonoid O-methyltransferase: 105950082, 105952615, 105952640, 105958570, 105958578, 105958584, 105970959.
- Dihydromyricetin <=> Myricetin. Dihydromyricetin + 2-Oxoglutarate + Oxygen <=> Myricetin + Succinate + CO2 + H2O (R06539, EC 1.14.20.6). Catalysed by flavonol synthase: 105974437.
- Pentahydroxyflavanone <=> Dihydromyricetin. Pentahydroxyflavanone + 2-Oxoglutarate + Oxygen <=> Dihydromyricetin + Succinate + CO2 (R05039, EC 1.14.11.9). Catalysed by naringenin 3-dioxygenase: 105956424, 105959582.
- Eriodictyol <=> Luteolin. Eriodictyol + [Reduced NADPH---hemoprotein reductase] + Oxygen <=> Luteolin + [Oxidized NADPH---hemoprotein reductase] + 2 H2O (R12279, EC 1.14.19.76). Catalysed by flavone synthase II: 105949064, 105949083.
- Apigenin <=> Luteolin. Apigenin + [Reduced NADPH---hemoprotein reductase] + Oxygen <=> Luteolin + [Oxidized NADPH---hemoprotein reductase] + H2O (R06537, EC 1.14.14.82). Catalysed by flavonoid 3'-monooxygenase: TT7, 105973421.
- Naringenin <=> Apigenin. Naringenin + [Reduced NADPH---hemoprotein reductase] + Oxygen <=> Apigenin + [Oxidized NADPH---hemoprotein reductase] + 2 H2O (R12278, EC 1.14.19.76). Catalysed by flavone synthase II: 105949064, 105949083.
- O-Succinyl-L-homoserine <=> Succinate + L-Cystathionine. O-Succinyl-L-homoserine + L-Cysteine <=> L-Cystathionine + Succinate (R03260, EC 2.5.1.48). Catalysed by cystathionine gamma-synthase: 105960948, 105970821.
- Succinate <=> Succinyl-CoA. GTP + Succinate + CoA <=> GDP + Orthophosphate + Succinyl-CoA (R00432, EC 6.2.1.4). Catalysed by succinyl-CoA synthetase alpha subunit: 105959782, 105977796; succinyl-CoA synthetase beta subunit: 105950187, 105952036.
